# Cardiolipin Biosynthesis CL(a-13:0/i-15:0/i-14:0/i-20:0) (SMP0046380, PW047286)

Organism: Homo sapiens
Category: Disease

## Summary
Cardiolipin (CL) is an important component of the inner mitochondrial membrane where it constitutes about 20% of the total lipid composition. It is essential for the optimal function of numerous enzymes that are involved in mitochondrial energy metabolism. (Wikipedia) Cardiolipin biosynthesis occurs mainly in the mitochondria, but there also exists an alternative synthesis route for CDP-diacylglycerol that takes place in the endoplasmic reticulum. This second route may supplement this pathway. All membrane-localized enzymes are coloured dark green in the image. First, dihydroxyacetone phosphate (or glycerone phosphate) from glycolysis is used by the cytosolic enzyme glycerol-3-phosphate dehydrogenase [NAD(+)] to synthesize sn-glycerol 3-phosphate. Second, the mitochondrial outer membrane enzyme glycerol-3-phosphate acyltransferase esterifies an acyl-group to the sn-1 position of sn-glycerol 3-phosphate to form 1-acyl-sn-glycerol 3-phosphate (lysophosphatidic acid or LPA). Third, the enzyme 1-acyl-sn-glycerol-3-phosphate acyltransferase converts LPA into phosphatidic acid (PA or 1,2-diacyl-sn-glycerol 3-phosphate) by esterifying an acyl-group to the sn-2 position of the glycerol backbone. PA is then transferred to the inner mitochondrial membrane to continue cardiolipin synthesis. Fourth, magnesium-dependent phosphatidate cytidylyltransferase catalyzes the conversion of PA into CDP-diacylglycerol. Fifth, CDP-diacylglycerol--glycerol-3-phosphate 3-phosphatidyltransferase synthesizes phosphatidylglycerophosphate (PGP). Sixth, phosphatidylglycerophosphatase and protein-tyrosine phosphatase dephosphorylates PGP to form phosphatidylglycerol (PG). Last, cardiolipin synthase catalyzes the synthesis of cardiolipin by transferring a phosphatidyl group from a second CDP-diacylglycerol to PG. It requires a divalent metal cation cofactor. Newly synthesized cardiolipins undergo remodeling, a process carried out by the enzyme tafazzin. A mutated tafazzin gene disrupts this post-synthetic remodeling and causes Barth syndrome (BTHS), an X-linked human disease (PMID: 16973164). BTHS patients seem to lack acyl specificity and consequently, many potential cardiolipin species can exist (PMID: 16226238).

## Steps
1. NADH + Dihydroxyacetone phosphate + Hydrogen Ion => NAD + Glycerol 3-phosphate; catalyst: Glycerol-3-phosphate dehydrogenase [NAD(+)], cytoplasmic (GPD1)
2. Anteisotridecanoyl-CoA + Glycerol 3-phosphate => Coenzyme A + LPA(a-13:0/0:0); catalyst: Glycerol-3-phosphate acyltransferase 1, mitochondrial (GPAM)
3. Isopentadecanoyl-CoA + LPA(a-13:0/0:0) => Coenzyme A + PA(a-13:0/i-15:0); catalyst: 1-acyl-sn-glycerol-3-phosphate acyltransferase epsilon (AGPAT5)
4. Cytidine triphosphate + PA(a-13:0/i-15:0) => CDP-DG(a-13:0/i-15:0) + Pyrophosphate; catalyst: Phosphatidate cytidylyltransferase 2 (CDS2); EC 2.7.7.41
5. CDP-DG(a-13:0/i-15:0) + Glycerol 3-phosphate => Cytidine monophosphate + PGP(a-13:0/i-15:0); catalyst: CDP-diacylglycerol--glycerol-3-phosphate 3-phosphatidyltransferase, mitochondrial (PGS1); EC 2.7.8.5
6. Water + PGP(a-13:0/i-15:0) => PG(a-13:0/i-15:0) + Phosphate; catalyst: Phosphatidylglycerophosphatase and protein-tyrosine phosphatase 1 (PTPMT1)
7. CDP-DG(i-14:0/i-20:0) + PG(a-13:0/i-15:0) => Cytidine monophosphate + CL(a-13:0/i-15:0/i-14:0/i-20:0); catalyst: Cardiolipin synthase (CRLS1)

## Linked pathways
Glycolysis via Dihydroxyacetone phosphate

## Proteins
Phosphatidate cytidylyltransferase 2 (CDS2, O95674); Cardiolipin synthase (CRLS1, Q9UJA2); CDP-diacylglycerol--glycerol-3-phosphate 3-phosphatidyltransferase, mitochondrial (PGS1, Q32NB8); Glycerol-3-phosphate acyltransferase 1, mitochondrial (GPAM, Q9HCL2); Glycerol-3-phosphate dehydrogenase [NAD(+)], cytoplasmic (GPD1, P21695); Phosphatidylglycerophosphatase and protein-tyrosine phosphatase 1 (PTPMT1, Q8WUK0); 1-acyl-sn-glycerol-3-phosphate acyltransferase epsilon (AGPAT5, Q9NUQ2)

## Metabolites
Anteisotridecanoyl-CoA; CDP-DG(a-13:0/i-15:0); CDP-DG(i-14:0/i-20:0); CL(a-13:0/i-15:0/i-14:0/i-20:0); Coenzyme A; Cytidine monophosphate; Cytidine triphosphate; Dihydroxyacetone phosphate; Glycerol 3-phosphate; Hydrogen Ion; Isopentadecanoyl-CoA; LPA(a-13:0/0:0); NAD; NADH; PA(a-13:0/i-15:0); PG(a-13:0/i-15:0); PGP(a-13:0/i-15:0); Phosphate; Pyrophosphate; Water

## References
PMID 16678169, PMID 21173190, PMID 22409430, PMID 18238778, PMID 16460752, PMID 24549054, PMID 7772607, PMID 14702039, PMID 17974005